SRR9206185.asm1 (Gibbons-Lab/2021_microbiome_course_data): Pyruvate metabolism
Organism: an organism or community that the file does not name
20 reactions and 25 genes.
The model file names no subsystems; reactions are grouped by the subsystem or pathway that their identifiers have in BiGG, VMH, KEGG or MetaCyc, so a group may be only a fragment of its pathway.

- Acetate + ATP ⇌ Acetyl-adenylate + Diphosphate in the cytosol. AADb, encoded by k141_128_260.
- Acetyl-adenylate + CoA ⇌ Acetyl-CoA + AMP in the cytosol. AADa, encoded by k141_128_260.
- Acetaldehyde + CoA + NAD+ ⇌ Acetyl-CoA + H+ + NADH in the cytosol. Acetaldehyde dehydrogenase (acetylating) (EC 1.2.1.10), encoded by k141_128_273.
- Acetyl-CoA + Phosphate ⇌ Acetyl phosphate + CoA in the cytosol. Phosphotransacetylase (EC 2.3.1.8), encoded by k141_103_187 or k141_127_8.
- Acetate + ATP ⇌ Acetyl phosphate + ADP in the cytosol. Acetate kinase (EC 2.7.2.1, 2.7.2.15), encoded by k141_103_188 or k141_60_103.
- Acetate + Succinyl-CoA ⇌ Acetyl-CoA + Succinate in the cytosol. Succinyl-CoA:acetate CoA transferase (EC 2.8.3.18), encoded by k141_99_79.
- Hydroxy ethyl Thiamin diphosphate + Lipoamide ⇌ S-Acetyldihydrolipoamide + Thiamine diphosphate in the cytosol. 2-alpha-Hydroxyethylthiamine diphosphate lipoamide, encoded by k141_33_30.
- Acetate + ATP + CoA → Acetyl-CoA + AMP + Diphosphate in the cytosol. Acetyl-CoA synthetase (EC 6.2.1.1), encoded by k141_128_260.
- Acetol cytosol + H+ + NADPH → (S)-Propane-1,2-diol + NADP+ in the cytosol. Aldose reductase (acetol), encoded by k141_48_128.
- Reduced glutathione + D-Lactaldehyde + NAD+ ⇌ H+ + (R)-S-Lactoylglutathione + NADH in the cytosol. D-Lactaldehyde NAD+ oxidoreductase (glutathione-formylating), no gene assigned.
- L-Lactate ⇌ D-Lactate in the cytosol. Lactate racemase (EC 5.1.2.1), no gene assigned.
- D-Lactate + NAD+ ⇌ H+ + NADH + Pyruvate in the cytosol. D-lactate dehydrogenase (EC 1.1.1.28), encoded by k141_140_64 or k141_156_57.
- CoA + Pyruvate → Acetyl-CoA + Formate in the cytosol. Pyruvate formate lyase (EC 2.3.1.54), encoded by k141_108_143 or k141_50_15 or (k141_108_143 and k141_108_144) or (k141_50_15 and k141_50_16).
- CoA + Flavodoxin (oxidized) - obsolete + H+ + Pyruvate → Acetyl-CoA + CO2 + Flavodoxin (reduced) - obsolete in the cytosol. Pyruvate flavodoxin oxidoreductase (EC 1.2.7.-, 1.2.7.1), encoded by (k141_153_3 and k141_23_31) or (k141_153_3 and k141_33_31).
- H+ + O2 + Phosphate + Pyruvate → Acetyl phosphate + CO2 + Hydrogen peroxide in the cytosol. Pyruvate oxidase, encoded by k141_94_42.
- ATP [cytosol] + H2O [cytosol] + Sodium [cytosol] → ADP [cytosol] + H+ [cytosol] + Sodium [extracellular space] + Phosphate [cytosol]. Sodium transport out via ABC system (EC 3.6.3.15, 3.6.3.7), encoded by k141_54_257 or (k141_10_34 and k141_10_35).
- H+ + Oxaloacetate → CO2 + Pyruvate in the cytosol. Oxaloacetate decarboxylase (EC 1.1.1.38, 1.1.1.40, 4.1.1.3), encoded by k141_121_30 or k141_127_8.
- H+ [cytosol] + 2 Sodium [cytosol] + Oxaloacetate [cytosol] → CO2 [cytosol] + 2 Sodium [periplasm] + Pyruvate [cytosol]. Oxaloacetate decarboxylase sodium pump, encoded by k141_121_30 and k141_90_24.
- Acetaldehyde + H+ + NADH ⇌ Ethanol + NAD+ in the cytosol. Alcohol dehydrogenase  reverse rxn  acetaldehyde   ethanol (EC 1.1.1.1, 1.1.1.71), encoded by k141_111_4 or k141_128_273.
- Ethanol + NAD+ ⇌ Acetaldehyde + H+ + NADH in the cytosol. Alcohol dehydrogenase (ethanol) (EC 1.1.1.1, 1.1.1.71), encoded by k141_111_4 or k141_128_273.

Genes: k141_128_260, k141_128_273, k141_103_188, k141_60_103, k141_33_30, k141_111_4, k141_48_128, k141_140_64, k141_156_57, k141_54_257, k141_10_34, k141_10_35, k141_121_30, k141_127_8, k141_90_24, k141_108_143, k141_50_15, k141_108_144, k141_50_16, k141_153_3, k141_23_31, k141_33_31, k141_103_187, k141_94_42, k141_99_79